# Metabolic pathways - Croceicoccus marinus (part 4 of 8)
KEGG pathway cman01100
Organism: Croceicoccus marinus (Prokaryotes > Bacteria > Alphaproteobacteria > Croceicoccus)
The steps and any description are KEGG's general ones. This genome's genes are matched to them by orthology.

[Pentose phosphate pathway (Pentose phosphate cycle) (module M00004, partly present)]
Step 2: D-Glucono-1,5-lactone 6-phosphate <=> 6-Phospho-D-gluconate. Reaction R02035 (A9D14_03580), as in step 2 of module M00008.
Step 3: 6-Phospho-D-gluconate <=> D-Ribulose 5-phosphate. Reaction R01528 or R10221. No gene is listed for this step.
Step 4: D-Ribulose 5-phosphate <=> D-Xylulose 5-phosphate. Reaction R01529 (A9D14_12895), as in step 4 of module M00007.
Step 5: From the product of step 3: D-Ribulose 5-phosphate <=> D-Ribose 5-phosphate. Reaction R01056 (A9D14_06175), as in step 5 of module M00007.
Step 6: D-Ribose 5-phosphate + D-Xylulose 5-phosphate <=> Sedoheptulose 7-phosphate + D-Glyceraldehyde 3-phosphate. Reaction R01641 (A9D14_05110), as in step 3 of module M00007.
Step 7: Sedoheptulose 7-phosphate + D-Glyceraldehyde 3-phosphate <=> D-Erythrose 4-phosphate + D-Fructose 6-phosphate. Reaction R08575 (A9D14_09460), as in step 2 of module M00007.
Step 8: D-Erythrose 4-phosphate + D-Xylulose 5-phosphate <=> D-Fructose 6-phosphate + D-Glyceraldehyde 3-phosphate. Reaction R01067 (A9D14_05110), as in step 1 of module M00007.
Step 9: D-Fructose 6-phosphate <=> alpha-D-Glucose 6-phosphate. Reaction R13199 (A9D14_02355), as in step 2 of module M00001.
Step 10: alpha-D-Glucose 6-phosphate <=> beta-D-Glucose 6-phosphate (R02739, EC 5.3.1.9). Catalysed by glucose-6-phosphate isomerase: A9D14_02355.

[Methionine biosynthesis, aspartate => homoserine => methionine (module M00017, partly present)]
Step 1: L-Aspartate <=> 4-Phospho-L-aspartate. Reaction R00480 (A9D14_00025), as in step 1 of module M00016.
Step 2: 4-Phospho-L-aspartate <=> L-Aspartate 4-semialdehyde. Reaction R02291 (A9D14_10255), as in step 2 of module M00016.
Step 3: L-Aspartate 4-semialdehyde <=> L-Homoserine. Reaction R01773 (A9D14_00335), as in step 3 of module M00018. Alternatively: Reaction R01775 (A9D14_00335), as in step 3 of module M00018.
Step 4: L-Homoserine <=> O-Succinyl-L-homoserine. Succinyl-CoA + L-Homoserine <=> CoA + O-Succinyl-L-homoserine (R01777, EC 2.3.1.46). Catalysed by homoserine O-acetyltransferase/O-succinyltransferase: A9D14_11200.
Step 5: O-Succinyl-L-homoserine <=> L-Cystathionine. Reaction R03260. No gene is listed for this step.
Step 6: From the product of step 3: L-Homoserine <=> O-Phospho-L-homoserine. Reaction R01771 (A9D14_10630), as in step 4 of module M00018.
Step 7: O-Phospho-L-homoserine <=> L-Cystathionine. Reaction R13363. No gene is listed for this step.
Step 8: L-Cystathionine <=> L-Homocysteine. L-Cystathionine + H2O <=> L-Homocysteine + Ammonia + Pyruvate (R01286, EC 4.4.1.13). Catalysed by cysteine-S-conjugate beta-lyase: A9D14_08810.
Step 9: L-Homocysteine <=> L-Methionine. 5-Methyltetrahydrofolate + L-Homocysteine <=> Tetrahydrofolate + L-Methionine (R00946, EC 2.1.1.13). Catalysed by 5-methyltetrahydrofolate--homocysteine methyltransferase: A9D14_12265, A9D14_12270. Alternatively: 5-Methyltetrahydropteroyltri-L-glutamate + L-Homocysteine <=> Tetrahydropteroyltri-L-glutamate + L-Methionine (R04405, EC 2.1.1.14). Catalysed by 5-methyltetrahydropteroyltriglutamate--homocysteine methyltransferase: A9D14_17195.

[Heme biosynthesis, plants and bacteria, glutamate => heme (module M00121, partly present)]
Step 1: L-Glutamate <=> L-Glutamyl-tRNA(Glu). tRNA(Glu) + L-Glutamate + ATP <=> L-Glutamyl-tRNA(Glu) + Diphosphate + AMP (R05578, EC 6.1.1.17). Catalysed by glutamyl-tRNA synthetase: A9D14_05405, A9D14_11775.
Step 2: L-Glutamyl-tRNA(Glu) <=> (S)-4-Amino-5-oxopentanoate. Reaction R04109. No gene is listed for this step.
Step 3: (S)-4-Amino-5-oxopentanoate <=> 5-Aminolevulinate. Reaction R02272. No gene is listed for this step.
Step 4: 5-Aminolevulinate <=> Porphobilinogen. 2 5-Aminolevulinate <=> Porphobilinogen + 2 H2O (R00036, EC 4.2.1.24). Catalysed by porphobilinogen synthase: A9D14_13515.
Step 5: Porphobilinogen <=> Hydroxymethylbilane. 4 Porphobilinogen + H2O <=> Hydroxymethylbilane + 4 Ammonia (R00084, EC 2.5.1.61). Catalysed by hydroxymethylbilane synthase: A9D14_07485.
Step 6: Hydroxymethylbilane <=> Uroporphyrinogen III. Hydroxymethylbilane <=> Uroporphyrinogen III + H2O (R03165, EC 4.2.1.75). Catalysed by uroporphyrinogen-III synthase: A9D14_07490.
Step 7: Uroporphyrinogen III <=> Coproporphyrinogen III. Uroporphyrinogen III <=> Coproporphyrinogen III + 4 CO2 (R03197, EC 4.1.1.37). Catalysed by uroporphyrinogen decarboxylase: A9D14_13625.
Step 8: Coproporphyrinogen III <=> Protoporphyrinogen IX. Coproporphyrinogen III + Oxygen <=> Protoporphyrinogen IX + 2 CO2 + 2 H2O (R03220, EC 1.3.3.3). Catalysed by coproporphyrinogen III oxidase: A9D14_09140. Alternatively: Coproporphyrinogen III + 2 S-Adenosyl-L-methionine <=> Protoporphyrinogen IX + 2 CO2 + 2 L-Methionine + 2 5'-Deoxyadenosine (R06895, EC 1.3.98.3). Catalysed by oxygen-independent coproporphyrinogen III oxidase: A9D14_03745.
Step 9: Protoporphyrinogen IX <=> Protoporphyrin. Protoporphyrinogen IX + 3 Acceptor <=> Protoporphyrin + 3 Reduced acceptor (R12605, EC 1.3.99.-). Catalysed by protoporphyrinogen IX oxidase: A9D14_11345, A9D14_13620.
Step 10: Protoporphyrin <=> Heme. Protoporphyrin + Fe2+ <=> Heme + 2 H+ (R00310, EC 4.98.1.1). Catalysed by protoporphyrin/coproporphyrin ferrochelatase: A9D14_12605.

[Riboflavin biosynthesis, plants and bacteria, GTP => riboflavin/FMN/FAD (module M00125, partly present)]
Step 1: GTP <=> 2,5-Diamino-6-(5-phospho-D-ribosylamino)pyrimidin-4(3H)-one. GTP + 4 H2O <=> Formate + 2,5-Diamino-6-(5-phospho-D-ribosylamino)pyrimidin-4(3H)-one + 2 Orthophosphate (R00425, EC 3.5.4.25). Catalysed by GTP cyclohydrolase II: A9D14_12240; 3,4-dihydroxy 2-butanone 4-phosphate synthase / GTP cyclohydrolase II: A9D14_06250, A9D14_15050.
Step 2: 2,5-Diamino-6-(5-phospho-D-ribosylamino)pyrimidin-4(3H)-one <=> 5-Amino-6-(5'-phosphoribosylamino)uracil. 2,5-Diamino-6-(5-phospho-D-ribosylamino)pyrimidin-4(3H)-one + H2O <=> 5-Amino-6-(5'-phosphoribosylamino)uracil + Ammonia (R03459, EC 3.5.4.26). Catalysed by diaminohydroxyphosphoribosylaminopyrimidine deaminase / 5-amino-6-(5-phosphoribosylamino)uracil reductase: A9D14_03280.
Step 3: 5-Amino-6-(5'-phosphoribosylamino)uracil <=> 5-Amino-6-(5'-phospho-D-ribitylamino)uracil. 5-Amino-6-(5'-phospho-D-ribitylamino)uracil + NADP+ <=> 5-Amino-6-(5'-phosphoribosylamino)uracil + NADPH + H+ (R03458, EC 1.1.1.193). Catalysed by diaminohydroxyphosphoribosylaminopyrimidine deaminase / 5-amino-6-(5-phosphoribosylamino)uracil reductase: A9D14_03280.
Step 4: 5-Amino-6-(5'-phospho-D-ribitylamino)uracil <=> 5-Amino-6-(1-D-ribitylamino)uracil. Reaction R07280. No gene is listed for this step.
Step 5: New starting compound: D-Ribulose 5-phosphate <=> L-3,4-Dihydroxybutan-2-one 4-phosphate. D-Ribulose 5-phosphate <=> L-3,4-Dihydroxybutan-2-one 4-phosphate + Formate (R07281, EC 4.1.99.12). Catalysed by 3,4-dihydroxy 2-butanone 4-phosphate synthase / GTP cyclohydrolase II: A9D14_06250, A9D14_15050.
Step 6: 5-Amino-6-(1-D-ribitylamino)uracil + L-3,4-Dihydroxybutan-2-one 4-phosphate <=> 6,7-Dimethyl-8-(D-ribityl)lumazine. 5-Amino-6-(1-D-ribitylamino)uracil + L-3,4-Dihydroxybutan-2-one 4-phosphate <=> 6,7-Dimethyl-8-(D-ribityl)lumazine + 2 H2O + Orthophosphate (R04457, EC 2.5.1.78). Catalysed by 6,7-dimethyl-8-ribityllumazine synthase: A9D14_06245.
Step 7: 6,7-Dimethyl-8-(D-ribityl)lumazine <=> Riboflavin. 2 6,7-Dimethyl-8-(D-ribityl)lumazine <=> Riboflavin + 5-Amino-6-(1-D-ribitylamino)uracil (R00066, EC 2.5.1.9). Catalysed by riboflavin synthase: A9D14_03275.
Step 8: Riboflavin <=> FMN. ATP + Riboflavin <=> ADP + FMN (R00549, EC 2.7.1.26). Catalysed by riboflavin kinase / FMN adenylyltransferase: A9D14_13950.
Step 9: FMN <=> FAD. ATP + FMN <=> Diphosphate + FAD (R00161, EC 2.7.7.2). Catalysed by riboflavin kinase / FMN adenylyltransferase: A9D14_13950.

[C5 isoprenoid biosynthesis, non-mevalonate pathway (module M00096, partly present)]
Step 1: D-Glyceraldehyde 3-phosphate + Pyruvate <=> 1-Deoxy-D-xylulose 5-phosphate. Pyruvate + D-Glyceraldehyde 3-phosphate <=> 1-Deoxy-D-xylulose 5-phosphate + CO2 (R05636, EC 2.2.1.7). Catalysed by 1-deoxy-D-xylulose-5-phosphate synthase: A9D14_12820.
Step 2: 1-Deoxy-D-xylulose 5-phosphate <=> 2-C-Methyl-D-erythritol 4-phosphate. 2-C-Methyl-D-erythritol 4-phosphate + NADP+ <=> 1-Deoxy-D-xylulose 5-phosphate + NADPH + H+ (R05688, EC 1.1.1.267). Catalysed by 1-deoxy-D-xylulose-5-phosphate reductoisomerase: A9D14_08145.
Step 3: 2-C-Methyl-D-erythritol 4-phosphate <=> 4-(Cytidine 5'-diphospho)-2-C-methyl-D-erythritol. 2-C-Methyl-D-erythritol 4-phosphate + CTP <=> 4-(Cytidine 5'-diphospho)-2-C-methyl-D-erythritol + Diphosphate (R05633, EC 2.7.7.60). Catalysed by 2-C-methyl-D-erythritol 4-phosphate cytidylyltransferase / 2-C-methyl-D-erythritol 2,4-cyclodiphosphate synthase: A9D14_06465.
Step 4: 4-(Cytidine 5'-diphospho)-2-C-methyl-D-erythritol <=> 2-Phospho-4-(cytidine 5'-diphospho)-2-C-methyl-D-erythritol. 4-(Cytidine 5'-diphospho)-2-C-methyl-D-erythritol + ATP <=> 2-Phospho-4-(cytidine 5'-diphospho)-2-C-methyl-D-erythritol + ADP (R05634, EC 2.7.1.148). Catalysed by 4-diphosphocytidyl-2-C-methyl-D-erythritol kinase: A9D14_02215.
Step 5: 2-Phospho-4-(cytidine 5'-diphospho)-2-C-methyl-D-erythritol <=> 2-C-Methyl-D-erythritol 2,4-cyclodiphosphate. 2-Phospho-4-(cytidine 5'-diphospho)-2-C-methyl-D-erythritol <=> 2-C-Methyl-D-erythritol 2,4-cyclodiphosphate + CMP (R05637, EC 4.6.1.12). Catalysed by 2-C-methyl-D-erythritol 4-phosphate cytidylyltransferase / 2-C-methyl-D-erythritol 2,4-cyclodiphosphate synthase: A9D14_06465.
Step 6: 2-C-Methyl-D-erythritol 2,4-cyclodiphosphate <=> 1-Hydroxy-2-methyl-2-butenyl 4-diphosphate. 2-C-Methyl-D-erythritol 2,4-cyclodiphosphate + 2 Reduced ferredoxin <=> 1-Hydroxy-2-methyl-2-butenyl 4-diphosphate + H2O + 2 Oxidized ferredoxin (R08689, EC 1.17.7.1). Catalysed by (E)-4-hydroxy-3-methylbut-2-enyl-diphosphate synthase: A9D14_00050. Alternatively: 1-Hydroxy-2-methyl-2-butenyl 4-diphosphate + H2O + Oxidized flavodoxin <=> 2-C-Methyl-D-erythritol 2,4-cyclodiphosphate + Reduced flavodoxin (R10859, EC 1.17.7.3). Catalysed by (E)-4-hydroxy-3-methylbut-2-enyl-diphosphate synthase: A9D14_00050.
Step 7: 1-Hydroxy-2-methyl-2-butenyl 4-diphosphate <=> Isopentenyl diphosphate. 1-Hydroxy-2-methyl-2-butenyl 4-diphosphate + 2 Reduced ferredoxin + 2 H+ <=> Isopentenyl diphosphate + 2 Oxidized ferredoxin + H2O (R05884, EC 1.17.7.4). Catalysed by 4-hydroxy-3-methylbut-2-en-1-yl diphosphate reductase: A9D14_10625.
Step 8: Isopentenyl diphosphate <=> Dimethylallyl diphosphate. Reaction R01123. No gene is listed for this step.

[Leucine degradation, leucine => acetoacetate + acetyl-CoA (module M00036, partly present)]
Step 1: L-Leucine <=> 4-Methyl-2-oxopentanoate. L-Leucine + 2-Oxoglutarate <=> 4-Methyl-2-oxopentanoate + L-Glutamate (R01090, EC 2.6.1.42). Catalysed by branched-chain amino acid aminotransferase: A9D14_05665.
Step 2: 4-Methyl-2-oxopentanoate + Enzyme N6-(lipoyl)lysine => [Dihydrolipoyllysine-residue (2-methylpropanoyl)transferase] S-(3-methylbutanoyl)dihydrolipoyllysine. 4-Methyl-2-oxopentanoate + Thiamin diphosphate <=> 3-Methyl-1-hydroxybutyl-ThPP + CO2 (R07601, EC 1.2.4.4). Catalysed by 2-oxoisovalerate dehydrogenase E1 component subunit alpha: A9D14_14020; 2-oxoisovalerate dehydrogenase E1 component subunit beta: A9D14_14015; 2-oxoisovalerate dehydrogenase E1 component: A9D14_03900. Then: 3-Methyl-1-hydroxybutyl-ThPP + Enzyme N6-(lipoyl)lysine <=> [Dihydrolipoyllysine-residue (2-methylpropanoyl)transferase] S-(3-methylbutanoyl)dihydrolipoyllysine + Thiamin diphosphate (R07602, EC 1.2.4.4). Catalysed by 2-oxoisovalerate dehydrogenase E1 component subunit alpha: A9D14_14020; 2-oxoisovalerate dehydrogenase E1 component subunit beta: A9D14_14015; 2-oxoisovalerate dehydrogenase E1 component: A9D14_03900.
Step 3: [Dihydrolipoyllysine-residue (2-methylpropanoyl)transferase] S-(3-methylbutanoyl)dihydrolipoyllysine <=> 3-Methylbutanoyl-CoA + Enzyme N6-(dihydrolipoyl)lysine. 3-Methylbutanoyl-CoA + Enzyme N6-(dihydrolipoyl)lysine <=> CoA + [Dihydrolipoyllysine-residue (2-methylpropanoyl)transferase] S-(3-methylbutanoyl)dihydrolipoyllysine (R04097, EC 2.3.1.168). Catalysed by 2-oxoisovalerate dehydrogenase E2 component (dihydrolipoyl transacylase): A9D14_14010.
Step 4: Enzyme N6-(dihydrolipoyl)lysine <=> Enzyme N6-(lipoyl)lysine. Reaction R07618 (A9D14_04210, A9D14_07630), as in step 6 of module M00009.
Step 5: From the product of step 3: 3-Methylbutanoyl-CoA <=> 3-Methylcrotonyl-CoA. 3-Methylbutanoyl-CoA + FAD <=> 3-Methylcrotonyl-CoA + FADH2 (R04095, EC 1.3.8.4, 1.3.8.7). Catalysed by acyl-CoA dehydrogenase: A9D14_14555, A9D14_14740, A9D14_16185, A9D14_16615; isovaleryl-CoA dehydrogenase: A9D14_02660.
Step 6: 3-Methylcrotonyl-CoA <=> 3-Methylglutaconyl-CoA. ATP + 3-Methylcrotonyl-CoA + HCO3- <=> ADP + Orthophosphate + 3-Methylglutaconyl-CoA (R04138, EC 6.4.1.4). Catalysed by 3-methylcrotonyl-CoA carboxylase alpha subunit: A9D14_02680; 3-methylcrotonyl-CoA carboxylase beta subunit: A9D14_02670.
Step 7: 3-Methylglutaconyl-CoA <=> (S)-3-Hydroxy-3-methylglutaryl-CoA. Reaction R02085. No gene is listed for this step.
Step 8: (S)-3-Hydroxy-3-methylglutaryl-CoA <=> Acetoacetate. Reaction R01360. No gene is listed for this step.

[PreQ1 biosynthesis, GTP => 7-Aminomethyl-7-deazaguanine (module M00988, partly present)]
Step 1: GTP <=> Formamidopyrimidine nucleoside triphosphate. Reaction R00428 (A9D14_08630), as in step 1 of module M00126.
Step 2: Formamidopyrimidine nucleoside triphosphate <=> 2,5-Diaminopyrimidine nucleoside triphosphate. Reaction R05046 (A9D14_08630), as in step 2 of module M00126.
Step 3: 2,5-Diaminopyrimidine nucleoside triphosphate <=> 2,5-Diamino-6-(5'-triphosphoryl-3',4'-trihydroxy-2'-oxopentyl)-amino-4-oxopyrimidine. Reaction R05048 (A9D14_08630), as in step 3 of module M00126.
Step 4: 2,5-Diamino-6-(5'-triphosphoryl-3',4'-trihydroxy-2'-oxopentyl)-amino-4-oxopyrimidine <=> 7,8-Dihydroneopterin 3'-triphosphate. Reaction R04639 (A9D14_08630), as in step 4 of module M00126.
Step 5: 7,8-Dihydroneopterin 3'-triphosphate <=> 6-Carboxy-5,6,7,8-tetrahydropterin. Reaction R09959. No gene is listed for this step.
Step 6: 6-Carboxy-5,6,7,8-tetrahydropterin <=> 7-Carboxy-7-carbaguanine. 6-Carboxy-5,6,7,8-tetrahydropterin <=> 7-Carboxy-7-carbaguanine + Ammonia (R10002, EC 4.3.99.3). Catalysed by 7-carboxy-7-deazaguanine synthase: A9D14_02490.
Step 7: 7-Carboxy-7-carbaguanine <=> 7-Cyano-7-carbaguanine. 2 ATP + Ammonia + 7-Carboxy-7-carbaguanine <=> 2 AMP + 2 Diphosphate + 7-Cyano-7-carbaguanine (R09978, EC 6.3.4.20). Catalysed by 7-cyano-7-deazaguanine synthase: A9D14_00455.
Step 8: 7-Cyano-7-carbaguanine <=> 7-Aminomethyl-7-carbaguanine. 7-Aminomethyl-7-carbaguanine + 2 NADP+ <=> 7-Cyano-7-carbaguanine + 2 NADPH + 2 H+ (R07605, EC 1.7.1.13). Catalysed by 7-cyano-7-deazaguanine reductase: A9D14_08800.

[Shikimate pathway, phosphoenolpyruvate + erythrose-4P => chorismate (module M00022, partly present)]
Step 1: Phosphoenolpyruvate + D-Erythrose 4-phosphate <=> 2-Dehydro-3-deoxy-D-arabino-heptonate 7-phosphate. Phosphoenolpyruvate + D-Erythrose 4-phosphate + H2O <=> 2-Dehydro-3-deoxy-D-arabino-heptonate 7-phosphate + Orthophosphate (R01826, EC 2.5.1.54). Catalysed by 3-deoxy-7-phosphoheptulonate synthase: A9D14_10270.
Step 2: 2-Dehydro-3-deoxy-D-arabino-heptonate 7-phosphate <=> 3-Dehydroquinate. 2-Dehydro-3-deoxy-D-arabino-heptonate 7-phosphate <=> 3-Dehydroquinate + Orthophosphate (R03083, EC 4.2.3.4). Catalysed by 3-dehydroquinate synthase: A9D14_09780.
Step 3: 3-Dehydroquinate <=> 3-Dehydroshikimate. 3-Dehydroquinate <=> 3-Dehydroshikimate + H2O (R03084, EC 4.2.1.10). Catalysed by 3-dehydroquinate dehydratase II: A9D14_07515.
Step 4: 3-Dehydroshikimate <=> Shikimate. Shikimate + NADP+ <=> 3-Dehydroshikimate + NADPH + H+ (R02413, EC 1.1.1.25). Catalysed by shikimate dehydrogenase: A9D14_13640.
Step 5: Shikimate <=> Shikimate 3-phosphate. ATP + Shikimate <=> ADP + Shikimate 3-phosphate (R02412, EC 2.7.1.71). Catalysed by shikimate kinase: A9D14_09775.
Step 6: Shikimate 3-phosphate <=> 5-O-(1-Carboxyvinyl)-3-phosphoshikimate. Phosphoenolpyruvate + Shikimate 3-phosphate <=> Orthophosphate + 5-O-(1-Carboxyvinyl)-3-phosphoshikimate (R03460, EC 2.5.1.19). Catalysed by 3-phosphoshikimate 1-carboxyvinyltransferase: A9D14_05545.
Step 7: 5-O-(1-Carboxyvinyl)-3-phosphoshikimate <=> Chorismate. Reaction R01714. No gene is listed for this step.

[Formaldehyde assimilation, serine pathway (module M00346, partly present)]
Step 1: Glycine <=> L-Serine. 5,10-Methylenetetrahydrofolate + Glycine + H2O <=> Tetrahydrofolate + L-Serine (R00945, EC 2.1.2.1). Catalysed by glycine hydroxymethyltransferase: glyA (A9D14_06170).
Step 2: L-Serine <=> Hydroxypyruvate. Reaction R00588. No gene is listed for this step.
Step 3: Hydroxypyruvate <=> D-Glycerate. D-Glycerate + NAD+ <=> Hydroxypyruvate + NADH + H+ (R01388, EC 1.1.1.26). Catalysed by glyoxylate reductase: A9D14_05260.
Step 4: D-Glycerate <=> 2-Phospho-D-glycerate. D-Glycerate + ATP <=> 2-Phospho-D-glycerate + ADP (R08572, EC 2.7.1.165). Catalysed by glycerate 2-kinase: A9D14_16305.
Step 5: 2-Phospho-D-glycerate <=> Phosphoenolpyruvate. Reaction R00658 (A9D14_06235, A9D14_19255), as in step 9 of module M00001.
Step 6: Phosphoenolpyruvate <=> Oxaloacetate. Reaction R00345 (A9D14_02795), as in step 3 of module M00173.
Step 7: Oxaloacetate <=> (S)-Malate. Reaction R00342 (A9D14_04230), as in step 10 of module M00009.
Step 8: (S)-Malate <=> L-Malyl-CoA. Reaction R01256. No gene is listed for this step.
Step 9: L-Malyl-CoA <=> Glyoxylate. Reaction R00473. No gene is listed for this step.
Step 10: Glyoxylate <=> Glycine. Reaction R00588. No gene is listed for this step.

[De novo pyrimidine biosynthesis, glutamine (+ PRPP) => UMP (module M00051, partly present)]
Step 1: L-Glutamine <=> Carbamoyl phosphate. 2 ATP + L-Glutamine + HCO3- + H2O <=> 2 ADP + Orthophosphate + L-Glutamate + Carbamoyl phosphate (R00575, EC 6.3.5.5). Catalysed by carbamoyl-phosphate synthase large subunit: A9D14_06200; carbamoyl-phosphate synthase small subunit: A9D14_06195.
Step 2: Carbamoyl phosphate <=> N-Carbamoyl-L-aspartate. Carbamoyl phosphate + L-Aspartate <=> Orthophosphate + N-Carbamoyl-L-aspartate (R01397, EC 2.1.3.2). Catalysed by aspartate carbamoyltransferase catalytic subunit: A9D14_01880, A9D14_12935.
Step 3: N-Carbamoyl-L-aspartate <=> (S)-Dihydroorotate. (S)-Dihydroorotate + H2O <=> N-Carbamoyl-L-aspartate (R01993, EC 3.5.2.3). Catalysed by dihydroorotase: A9D14_01875, A9D14_07090.
Step 4: (S)-Dihydroorotate <=> Orotate. (S)-Dihydroorotate + Quinone <=> Orotate + Hydroquinone (R01868, EC 1.3.5.2). Catalysed by dihydroorotate dehydrogenase: A9D14_13320.
Step 5: Orotate + 5-Phospho-alpha-D-ribose 1-diphosphate <=> Orotidine 5'-phosphate. Orotidine 5'-phosphate + Diphosphate <=> Orotate + 5-Phospho-alpha-D-ribose 1-diphosphate (R01870, EC 2.4.2.10). Catalysed by orotate phosphoribosyltransferase: A9D14_09055.
Step 6: Orotidine 5'-phosphate <=> UMP. Orotidine 5'-phosphate <=> UMP + CO2 (R00965, EC 4.1.1.23). Catalysed by orotidine-5'-phosphate decarboxylase: A9D14_04510.

[Ubiquinone biosynthesis, prokaryotes, chorismate (+ polyprenyl-PP) => ubiquinol (module M00117, partly present)]
Step 1: Chorismate <=> 4-Hydroxybenzoate. Reaction R01302. No gene is listed for this step.
Step 2: 4-Hydroxybenzoate + all-trans-Polyprenyl diphosphate <=> 4-Hydroxy-3-polyprenylbenzoate. all-trans-Polyprenyl diphosphate + 4-Hydroxybenzoate <=> 4-Hydroxy-3-polyprenylbenzoate + Diphosphate (R05000, EC 2.5.1.39). Catalysed by 4-hydroxybenzoate polyprenyltransferase: A9D14_08890.
Step 3: 4-Hydroxy-3-polyprenylbenzoate <=> 2-Polyprenylphenol. Reaction R04985. No gene is listed for this step.
Step 4: 2-Polyprenylphenol <=> 2-Polyprenyl-6-hydroxyphenol. Reaction R08768. No gene is listed for this step.
Step 5: 2-Polyprenyl-6-hydroxyphenol <=> 2-Polyprenyl-6-methoxyphenol. 2-Polyprenyl-6-hydroxyphenol + S-Adenosyl-L-methionine <=> 2-Polyprenyl-6-methoxyphenol + S-Adenosyl-L-homocysteine (R08769, EC 2.1.1.222). Catalysed by 2-polyprenyl-6-hydroxyphenyl methylase / 3-demethylubiquinone-9 3-methyltransferase: A9D14_00020.
Step 6: 2-Polyprenyl-6-methoxyphenol <=> 2-Methoxy-6-all-trans-polyprenyl-1,4-benzoquinol. 2-Polyprenyl-6-methoxyphenol + Oxygen <=> 2-Methoxy-6-all-trans-polyprenyl-1,4-benzoquinol + H2O (R12658, EC 1.14.13.-). Catalysed by 2-octaprenyl-6-methoxyphenol hydroxylase: A9D14_07500.
Step 7: 2-Methoxy-6-all-trans-polyprenyl-1,4-benzoquinol <=> 5-Methoxy-2-methyl-3-(all-trans-polyprenyl)benzene-1,4-diol. S-Adenosyl-L-methionine + 2-Methoxy-6-all-trans-polyprenyl-1,4-benzoquinol <=> S-Adenosyl-L-homocysteine + 5-Methoxy-2-methyl-3-(all-trans-polyprenyl)benzene-1,4-diol (R09737, EC 2.1.1.201). Catalysed by demethylmenaquinone methyltransferase / 2-methoxy-6-polyprenyl-1,4-benzoquinol methylase: ubiE (A9D14_14250).
Step 8: 5-Methoxy-2-methyl-3-(all-trans-polyprenyl)benzene-1,4-diol <=> 3-Demethylubiquinol. 5-Methoxy-2-methyl-3-(all-trans-polyprenyl)benzene-1,4-diol + Reduced acceptor + Oxygen <=> 3-Demethylubiquinol + Acceptor + H2O (R12067, EC 1.14.99.60). Catalysed by 3-demethoxyubiquinol 3-hydroxylase: A9D14_13730.
Step 9: 3-Demethylubiquinol <=> Ubiquinol. S-Adenosyl-L-methionine + 3-Demethylubiquinol <=> S-Adenosyl-L-homocysteine + Ubiquinol (R12657, EC 2.1.1.64). Catalysed by 2-polyprenyl-6-hydroxyphenyl methylase / 3-demethylubiquinone-9 3-methyltransferase: A9D14_00020.

[F420 biosynthesis, archaea (module M00378, partly present)]
Step 1: 5-Amino-6-(1-D-ribitylamino)uracil <=> 5-Amino-5-(4-hydroxybenzyl)-6-(D-ribitylimino)-5,6-dihydrouracil. 5-Amino-6-(1-D-ribitylamino)uracil + L-Tyrosine + S-Adenosyl-L-methionine <=> 5-Amino-5-(4-hydroxybenzyl)-6-(D-ribitylimino)-5,6-dihydrouracil + Iminoglycine + L-Methionine + 5'-Deoxyadenosine (R12161, EC 2.5.1.147). Catalysed by FO synthase: fbiC (A9D14_14800).
Step 2: 5-Amino-5-(4-hydroxybenzyl)-6-(D-ribitylimino)-5,6-dihydrouracil <=> 7,8-Didemethyl-8-hydroxy-5-deazariboflavin. 5-Amino-5-(4-hydroxybenzyl)-6-(D-ribitylimino)-5,6-dihydrouracil + S-Adenosyl-L-methionine <=> 7,8-Didemethyl-8-hydroxy-5-deazariboflavin + Ammonia + L-Methionine + 5'-Deoxyadenosine (R12162, EC 4.3.1.32). Catalysed by FO synthase: fbiC.
Step 3: New starting compound: (2S)-2-Phospholactate <=> (2S)-Lactyl-2-diphospho-5'-guanosine. (2S)-2-Phospholactate + GTP <=> (2S)-Lactyl-2-diphospho-5'-guanosine + Diphosphate (R09397, EC 2.7.7.68). Catalysed by 2-phospho-L-lactate/phosphoenolpyruvate guanylyltransferase: A9D14_14820.
Step 4: (2S)-Lactyl-2-diphospho-5'-guanosine + 7,8-Didemethyl-8-hydroxy-5-deazariboflavin <=> Coenzyme F420-0. 7,8-Didemethyl-8-hydroxy-5-deazariboflavin + (2S)-Lactyl-2-diphospho-5'-guanosine <=> Coenzyme F420-0 + GMP (R09398, EC 2.7.8.28). Catalysed by LPPG:FO 2-phospho-L-lactate transferase: A9D14_14815.
Step 5: Coenzyme F420-0 <=> Coenzyme F420-1. Coenzyme F420-0 + GTP + L-Glutamate <=> Coenzyme F420-1 + GDP + Orthophosphate (R09399, EC 6.3.2.31). Catalysed by coenzyme F420-0:L-glutamate ligase / coenzyme F420-1:gamma-L-glutamate ligase: A9D14_14810.
Step 6: Coenzyme F420-1 <=> Coenzyme F420. Coenzyme F420-1 + GTP + L-Glutamate <=> Coenzyme F420 + GDP + Orthophosphate (R09400, EC 6.3.2.34). Catalysed by coenzyme F420-0:L-glutamate ligase / coenzyme F420-1:gamma-L-glutamate ligase: A9D14_14810.

[Siroheme biosynthesis, glutamyl-tRNA => siroheme (module M00846, partly present)]
Step 1: L-Glutamyl-tRNA(Glu) <=> (S)-4-Amino-5-oxopentanoate. Reaction R04109. No gene is listed for this step.
Step 2: (S)-4-Amino-5-oxopentanoate <=> 5-Aminolevulinate. Reaction R02272. No gene is listed for this step.
Step 3: 5-Aminolevulinate <=> Porphobilinogen. Reaction R00036 (A9D14_13515), as in step 4 of module M00121.
Step 4: Porphobilinogen <=> Hydroxymethylbilane. Reaction R00084 (A9D14_07485), as in step 5 of module M00121.
Step 5: Hydroxymethylbilane <=> Uroporphyrinogen III. Reaction R03165 (A9D14_07490), as in step 6 of module M00121.
Step 6: Uroporphyrinogen III <=> Precorrin 2. 2 S-Adenosyl-L-methionine + Uroporphyrinogen III <=> 2 S-Adenosyl-L-homocysteine + Precorrin 2 (R03194, EC 2.1.1.107). Catalysed by uroporphyrin-III C-methyltransferase / precorrin-2 dehydrogenase / sirohydrochlorin ferrochelatase: A9D14_09095; uroporphyrin-III C-methyltransferase: A9D14_07285, A9D14_08820.
Step 7: Precorrin 2 <=> Sirohydrochlorin. Precorrin 2 + NAD+ <=> Sirohydrochlorin + NADH + H+ (R03947, EC 1.3.1.76). Catalysed by uroporphyrin-III C-methyltransferase / precorrin-2 dehydrogenase / sirohydrochlorin ferrochelatase: A9D14_09095.
Step 8: Sirohydrochlorin <=> Siroheme. Siroheme + 2 H+ <=> Fe2+ + Sirohydrochlorin (R02864, EC 4.99.1.4). Catalysed by uroporphyrin-III C-methyltransferase / precorrin-2 dehydrogenase / sirohydrochlorin ferrochelatase: A9D14_09095.

[Thiamine biosynthesis, prokaryotes, AIR (+ DXP/tyrosine) => TMP/TPP (module M00127, partly present)]
Step 1: Sulfur-carrier protein <=> Adenylyl-[sulfur-carrier protein]. Reaction R07459. No gene is listed for this step.
Step 2: Adenylyl-[sulfur-carrier protein] <=> Thiocarboxy-[sulfur-carrier protein]. Reaction R07461. No gene is listed for this step.
Step 3: New starting compound: L-Tyrosine <=> Iminoglycine. Reaction R10246. No gene is listed for this step.
Step 4: 1-Deoxy-D-xylulose 5-phosphate + Iminoglycine + Thiocarboxy-[sulfur-carrier protein] <=> 2-[(2R,5Z)-2-Carboxy-4-methylthiazol-5(2H)-ylidene]ethyl phosphate. 1-Deoxy-D-xylulose 5-phosphate + Iminoglycine + Thiocarboxy-[sulfur-carrier protein] <=> 2-[(2R,5Z)-2-Carboxy-4-methylthiazol-5(2H)-ylidene]ethyl phosphate + Sulfur-carrier protein + 2 H2O (R10247, EC 2.8.1.10). Catalysed by thiazole synthase: A9D14_13355.
Step 5: 2-[(2R,5Z)-2-Carboxy-4-methylthiazol-5(2H)-ylidene]ethyl phosphate <=> 2-(2-Carboxy-4-methylthiazol-5-yl)ethyl phosphate. Reaction R09977. No gene is listed for this step.
Step 6: New starting compound: Aminoimidazole ribotide <=> 4-Amino-2-methyl-5-(phosphooxymethyl)pyrimidine. Aminoimidazole ribotide + S-Adenosyl-L-methionine <=> 4-Amino-2-methyl-5-(phosphooxymethyl)pyrimidine + 5'-Deoxyadenosine + L-Methionine + Formate + CO (R03472, EC 4.1.99.17). Catalysed by phosphomethylpyrimidine synthase: A9D14_09325.
Step 7: 4-Amino-2-methyl-5-(phosphooxymethyl)pyrimidine <=> 4-Amino-5-hydroxymethyl-2-methylpyrimidine diphosphate. ATP + 4-Amino-2-methyl-5-(phosphooxymethyl)pyrimidine <=> ADP + 4-Amino-5-hydroxymethyl-2-methylpyrimidine diphosphate (R04509, EC 2.7.4.7). Catalysed by hydroxymethylpyrimidine/phosphomethylpyrimidine kinase: A9D14_10890.
Step 8: 4-Amino-5-hydroxymethyl-2-methylpyrimidine diphosphate + 2-(2-Carboxy-4-methylthiazol-5-yl)ethyl phosphate <=> Thiamin monophosphate. 4-Amino-5-hydroxymethyl-2-methylpyrimidine diphosphate + 2-(2-Carboxy-4-methylthiazol-5-yl)ethyl phosphate <=> Thiamin monophosphate + Diphosphate + CO2 (R10712, EC 2.5.1.3). Catalysed by thiamine-phosphate pyrophosphorylase: A9D14_05140, A9D14_11960.
Step 9: Thiamin monophosphate <=> Thiamin diphosphate. ATP + Thiamin monophosphate <=> ADP + Thiamin diphosphate (R00617, EC 2.7.4.16). Catalysed by thiamine-monophosphate kinase: A9D14_01705.

[Pyridoxal phosphate biosynthesis, erythrose-4P => pyridoxal-P (module M00124, partly present)]
Step 1: D-Erythrose 4-phosphate <=> 4-Phospho-D-erythronate. Reaction R01825. No gene is listed for this step.
Step 2: 4-Phospho-D-erythronate <=> 2-Oxo-3-hydroxy-4-phosphobutanoate. Reaction R04210. No gene is listed for this step.
Step 3: 2-Oxo-3-hydroxy-4-phosphobutanoate <=> O-Phospho-4-hydroxy-L-threonine. O-Phospho-4-hydroxy-L-threonine + 2-Oxoglutarate <=> 2-Oxo-3-hydroxy-4-phosphobutanoate + L-Glutamate (R05085, EC 2.6.1.52). Catalysed by phosphoserine aminotransferase: A9D14_07385.
Step 4: O-Phospho-4-hydroxy-L-threonine <=> 2-Amino-3-oxo-4-phosphonooxybutyrate. O-Phospho-4-hydroxy-L-threonine + NAD+ <=> 2-Amino-3-oxo-4-phosphonooxybutyrate + NADH + H+ (R05681, EC 1.1.1.262). Catalysed by 4-hydroxythreonine-4-phosphate dehydrogenase: A9D14_11155.
Step 5: 2-Amino-3-oxo-4-phosphonooxybutyrate <=> 3-Amino-2-oxopropyl phosphate. 2-Amino-3-oxo-4-phosphonooxybutyrate <=> 3-Amino-2-oxopropyl phosphate + CO2 (R07406, EC 1.1.1.262). Catalysed by 4-hydroxythreonine-4-phosphate dehydrogenase: A9D14_11155.
Step 6: 3-Amino-2-oxopropyl phosphate <=> Pyridoxine phosphate. 3-Amino-2-oxopropyl phosphate + 1-Deoxy-D-xylulose 5-phosphate <=> Pyridoxine phosphate + Orthophosphate + 2 H2O (R05838, EC 2.6.99.2). Catalysed by pyridoxine 5-phosphate synthase: A9D14_09060.
Step 7: Pyridoxine phosphate <=> Pyridoxal phosphate. Pyridoxine phosphate + Oxygen <=> Hydrogen peroxide + Pyridoxal phosphate (R00278, EC 1.4.3.5). Catalysed by pyridoxamine 5'-phosphate oxidase: A9D14_13840.

[Galactonate degradation, De Ley-Doudoroff pathway, galactonate => glycerate-3P (module M00552, partly present)]
Step 1: D-Galactonate <=> 2-Dehydro-3-deoxy-D-galactonate. Reaction R03033. No gene is listed for this step.
Step 2: 2-Dehydro-3-deoxy-D-galactonate <=> 2-Dehydro-3-deoxy-6-phospho-D-galactonate. ATP + 2-Dehydro-3-deoxy-D-galactonate <=> ADP + 2-Dehydro-3-deoxy-6-phospho-D-galactonate (R03387, EC 2.7.1.58). Catalysed by 2-dehydro-3-deoxygalactonokinase: A9D14_05805.
Step 3: 2-Dehydro-3-deoxy-6-phospho-D-galactonate <=> D-Glyceraldehyde 3-phosphate. 2-Dehydro-3-deoxy-6-phospho-D-galactonate <=> Pyruvate + D-Glyceraldehyde 3-phosphate (R01064, EC 4.1.2.21). Catalysed by 2-dehydro-3-deoxyphosphogalactonate aldolase: A9D14_05800.
Step 4: D-Glyceraldehyde 3-phosphate <=> 3-Phospho-D-glyceroyl phosphate. Reaction R01061 (A9D14_05115, A9D14_19235), as in step 6 of module M00001. Alternatively: Reaction R01063 (A9D14_19235), as in step 6 of module M00001.
Step 5: 3-Phospho-D-glyceroyl phosphate <=> 3-Phospho-D-glycerate. Reaction R01512 (A9D14_05125, A9D14_19165), as in step 7 of module M00001.

[Methylcitrate cycle (module M00982, partly present)]
Step 1: Oxaloacetate + Propanoyl-CoA <=> 2-Methylcitrate. Reaction R00931. No gene is listed for this step.
